Sulfur metabolism in Chlamydia pneumoniae TW-183
Subsystem of 182082.4 (emmamglass/Bacterial_Pathogens_GENRE_Database), a genome-scale metabolic model of Chlamydia pneumoniae TW-183. It holds 3 reactions and 3 genes.
The model file names no subsystems; reactions are grouped by the subsystem or pathway that their identifiers have in BiGG, VMH, KEGG or MetaCyc, so a group may be only a fragment of its pathway.
Gene identifiers with a prefix, such as cpn:CPn0920, appear to be sequence matches in KEGG and can belong to other species.

1. 3'-Phospho-5'-Adenylyl Sulfate 3'-Phosphohydrolase (rxn33222_c), EC 3.1.3.7
   3-phosphoadenylylsulfate + H2O => APS + Phosphate  (cytosol)
   Genes: cpn:CPn0920

2. alkanesulfonate, reduced-FMN:oxygen oxidoreductase (rxn07204_c), EC 1.14.14.5
   Alkanesulfonate + FMNH2 + O2 <=> Sulfite + RCHO + H2O + FMN  (cytosol)
   Genes: pam:PANA_1376

3. Methanesulfonate,Nadh:Oxygen Oxidoreductase (rxn16355_c), EC 1.14.13.111
   methanesulfonate + NADH + O2 + H+ => Formaldehyde + H2O + NAD + Sulfite  (cytosol)
   Genes: dih:G7047_13310

Genes: cpn:CPn0920, pam:PANA_1376, dih:G7047_13310